Generated by homology with MetaCyc database (JunGeng/Microbiota-D3): L-histidine biosynthesis
Organism: Eshraghiella crossota DSM 2876
7 reactions and 6 genes.

1. L-histidinol-phosphate phosphatase;histidinol-phosphatase;histidinol phosphate phosphatase, EC 3.1.3.15
   L-histidinol phosphate + H2O → histidinol + phosphate  (system)
   Genes: hisB

2. histidinol dehydrogenase
   histidinol + NAD+ ⇌ histidinal + NADH + H+  (system)
   Genes: hisD
   Evidence: PMID 8037463, 22303266

3. histidinol dehydrogenase;histidinal dehydrogenase
   histidinal + NAD+ + H2O → L-histidine + NADH + 2 H+  (system)
   Genes: hisD
   Evidence: PMID 8037463, 22303266

4. histidinol-phosphate aminotransferase;histidinol phosphate aminotransferase;L-histidinol-phosphate:2-oxoglutarate aminotransferase, EC 2.6.1.9
   2-oxoglutarate + L-histidinol phosphate ⇌ L-glutamate + imidazole acetol-phosphate  (system)
   Genes: hisC

5. N1-((5'-phosphoribosyl)-formimino)-5-iminoimidazole-4-carboxyamide ribonucleotide isomerase;1-(5-phosphoribosyl)-5-[(5-phosphoribosylamino)methylideneamino]imidazole-4-carboxamide isomerase;phosphoribosyl-formimino-5-aminoimidazole-4-carboxamide ribonucleotide isomerase, EC 5.3.1.16
   1-(5-phospho-beta-D-ribosyl)-5-[(5-phosphoribosylamino)methylideneamino]imidazole-4-carboxamide → phosphoribulosylformimino-AICAR-phosphate  (system)
   Genes: hisA

6. imidazole-glycerol-phosphate synthase;imidazole glycerol phosphate synthase, EC 4.3.2.10
   L-glutamine + phosphoribulosylformimino-AICAR-phosphate → 5-amino-1-(5-phospho-D-ribosyl)imidazole-4-carboxamide + D-erythro-imidazole-glycerol-phosphate + L-glutamate + H+  (system)
   Genes: hisH or hisF

7. imidazoleglycerol-phosphate dehydratase;imidazoleglycerolphosphate dehydratase;imidazoleglycerol phosphate dehydratase, EC 4.2.1.19
   D-erythro-imidazole-glycerol-phosphate → imidazole acetol-phosphate + H2O  (system)
   Genes: hisB

Genes: hisB, hisD, hisC, hisH, hisF, hisA